Bile acid synthesis in Homo sapiens
Subsystem of reconB (resendislab/Modeling_Heterogeneity_Cancer_Metabolism_MICOM), a genome-scale metabolic model of Homo sapiens. It holds 3 reactions and 4 genes.

reaction | equation | compartment | EC | gene rule | PMID
CH25H: cholesterol 25-hydroxylase | dioxygen + H+ + NADPH(4-) + cholesterol -> H2O + NADP(3-) + 25-hydroxycholesterol | endoplasmic reticulum | - | CH25H | -
P4507B11r: oxysterol 7alpha-hydroxylase | dioxygen + H+ + NADPH(4-) + 25-hydroxycholesterol -> H2O + NADP(3-) + 7alpha,25-dihydroxycholesterol | endoplasmic reticulum | 1.14.13.100 | CYP1A2 and POR | -
r0301: Xanthosine-5-phosphate:ammonia ligase (AMP-forming) Purine metabolism EC:6.3.4.1 | ammonium + ATP(4-) + 5'-xanthylate(2-) -> 2 H+ + AMP(2-) + diphosphate(3-) + GMP(2-) | cytoplasm | 6.3.4.1 | GMPS | 6260205, 6698284, 7559506, 7706277, 8089153